One subsystem of CP070982 (sDiegoMart/coralme), a genome-scale metabolic model of an organism or community that the file does not name: 10 reactions and 14 genes.
The model file names no subsystems; reactions are grouped by the subsystem or pathway that their identifiers have in BiGG, VMH, KEGG or MetaCyc, so a group may be only a fragment of its pathway.

1. Adenylyl-sulfate kinase, EC 2.7.1.25, 2.7.7.4
   ATP + Adenosine 5'-phosphosulfate => ADP + H+ + 3'-Phosphoadenylyl sulfate  (cytosol)
   Genes: G_PA14_57720 and G_PA14_57710
   Rhea 24152, 24153; KEGG R00509; MetaNetX MNXR95159

2. Phosphoadenylyl-sulfate reductase (thioredoxin), EC 1.8.4.8
   3'-Phosphoadenylyl sulfate + Reduced thioredoxin => 2 H+ + Adenosine 3',5'-bisphosphate + Sulfite + Oxidized thioredoxin  (cytosol)
   Genes: (G_PA14_41840 and G_PA14_11340) or (G_PA14_41840 and G_PA14_69200)
   KEGG R02021; MetaNetX MNXR102376

3. 3',5'-bisphosphate nucleotidase, EC 3.1.3.7, 3.1.3.97
   H2O + Adenosine 3',5'-bisphosphate => Phosphate + AMP  (cytosol)
   Genes: G_PA14_68370
   Rhea 10040, 10041; KEGG R00188; MetaNetX MNXR96321

4. Sulfite reductase (NADPH2), EC 1.8.1.2
   5 H+ + 3 NADPH + Sulfite => 3 H2O + 3 NADP+ + Hydrogen sulfide  (cytosol)
   Genes: G_PA14_40770 or G_PA14_40770 or G_PA14_58560
   Rhea 13801, 13802; KEGG R00858; MetaNetX MNXR104650

5. Cysteine synthase, EC 2.5.1.47, 2.5.1.65
   O-Acetyl-L-serine + Hydrogen sulfide => H+ + L-Cysteine + Acetate  (cytosol)
   Genes: G_PA14_29110 or G_PA14_52210
   Rhea 14829, 14830; KEGG R00897; MetaNetX MNXR97007

6. Phosphoadenylyl-sulfate reductase (glutaredoxin), EC 1.8.4.8
   3'-Phosphoadenylyl sulfate + Glutaredoxin (reduced) => 2 H+ + Adenosine 3',5'-bisphosphate + Sulfite + Glutaredoxin (oxidized)  (cytosol)
   Genes: G_PA14_41840 and G_PA14_67740
   MetaNetX MNXR102377

7. Alanyl aminopeptidase (cys-gly), EC 3.4.11.1, 3.4.11.2, 3.4.11.23, 3.4.13.-, 3.4.13.18
   H2O + Cys-Gly => L-Cysteine + Glycine  (cytosol)
   Genes: G_PA14_24270 or G_PA14_14470
   Rhea 28783, 28784; KEGG R00899; MetaNetX MNXR95828

8. Serine O-acetyltransferase, EC 2.3.1.30
   Acetyl-CoA + L-Serine <=> CoA + O-Acetyl-L-serine  (cytosol)
   Genes: G_PA14_14700
   Rhea 24560, 24561; KEGG R00586; MetaNetX MNXR104275

9. O-acetyl-L-serine sulfhydrylase, EC 2.5.1.47
   O-Acetyl-L-serine + Thiosulfate => Acetate + S-Sulfo-L-cysteine  (cytosol)
   Genes: G_PA14_52210
   Rhea 30891, 30892; KEGG R03132; MetaNetX MNXR95415

10. S-sulfo-L-cysteine sulfite lyase
   S-Sulfo-L-cysteine + 2 Reduced glutathione => H+ + Sulfite + L-Cysteine + Oxidized glutathione  (cytosol)
   MetaNetX MNXR104299

Subsystem: Cysteine Metabolism